Pathway: Citrate cycle (TCA cycle) - Enterobacter sp. ODB01
KEGG pathway end00020
Organism: Enterobacter sp. ODB01 (Prokaryotes > Bacteria > Enterobacteria > Enterobacter)
The steps and any description are KEGG's general ones. This genome's genes are matched to them by orthology.
Class: Metabolism > Carbohydrate metabolism

Citrate cycle, first carbon oxidation, oxaloacetate => 2-oxoglutarate (module M00010, complete in this genome):
(1) Oxaloacetate + Acetyl-CoA <=> Citrate. Citrate + CoA <=> Acetyl-CoA + H2O + Oxaloacetate (R00351, EC 2.3.3.1). Catalysed by citrate synthase: gltA (A4308_10330).
(2) Citrate <=> Isocitrate. Citrate <=> cis-Aconitate + H2O (R01325, EC 4.2.1.3). Catalysed by aconitate hydratase A / 2-methylisocitrate dehydratase: A4308_16730. Then: Isocitrate <=> cis-Aconitate + H2O (R01900, EC 4.2.1.3). Catalysed by aconitate hydratase A / 2-methylisocitrate dehydratase: A4308_16730. Alternatively: Citrate <=> Isocitrate (R01324, EC 4.2.1.3). Catalysed by aconitate hydratase A / 2-methylisocitrate dehydratase: A4308_16730.
(3) Isocitrate => 2-Oxoglutarate. Isocitrate + NADP+ <=> Oxalosuccinate + NADPH + H+ (R01899, EC 1.1.1.42). Catalysed by isocitrate dehydrogenase: A4308_13500. Then: Oxalosuccinate <=> 2-Oxoglutarate + CO2 (R00268, EC 1.1.1.42). Catalysed by isocitrate dehydrogenase: A4308_13500. Alternatively: Isocitrate + NADP+ <=> 2-Oxoglutarate + CO2 + NADPH + H+ (R00267, EC 1.1.1.42). Catalysed by isocitrate dehydrogenase: A4308_13500.

Citrate cycle (TCA cycle, Krebs cycle) (module M00009, partly present):
(1) Acetyl-CoA + Oxaloacetate <=> Citrate. Reaction R00351 (gltA), as in step 1 of module M00010.
(2) Citrate <=> Isocitrate. Reaction R01325 (A4308_16730), as in step 2 of module M00010. Then: Reaction R01900 (A4308_16730), as in step 2 of module M00010. Alternatively: Reaction R01324 (A4308_16730), as in step 2 of module M00010.
(3) Isocitrate => 2-Oxoglutarate. Reaction R01899 (A4308_13500), as in step 3 of module M00010. Then: Reaction R00268 (A4308_13500), as in step 3 of module M00010. Alternatively: Reaction R00267 (A4308_13500), as in step 3 of module M00010.
(4) 2-Oxoglutarate + Enzyme N6-(lipoyl)lysine => [Dihydrolipoyllysine-residue succinyltransferase] S-succinyldihydrolipoyllysine. 2-Oxoglutarate + Thiamin diphosphate <=> 3-Carboxy-1-hydroxypropyl-ThPP + CO2 (R00621, EC 1.2.4.2). Catalysed by 2-oxoglutarate dehydrogenase E1 component: A4308_10355. Then: 3-Carboxy-1-hydroxypropyl-ThPP + Enzyme N6-(lipoyl)lysine <=> [Dihydrolipoyllysine-residue succinyltransferase] S-succinyldihydrolipoyllysine + Thiamin diphosphate (R03316, EC 1.2.4.2). Catalysed by 2-oxoglutarate dehydrogenase E1 component: A4308_10355. Alternatively: 2-Oxoglutarate + Enzyme N6-(lipoyl)lysine <=> [Dihydrolipoyllysine-residue succinyltransferase] S-succinyldihydrolipoyllysine + CO2 (R01700, EC 1.2.4.2). Catalysed by 2-oxoglutarate dehydrogenase E1 component: A4308_10355.
(5) [Dihydrolipoyllysine-residue succinyltransferase] S-succinyldihydrolipoyllysine <=> Succinyl-CoA + Enzyme N6-(dihydrolipoyl)lysine. Succinyl-CoA + Enzyme N6-(dihydrolipoyl)lysine <=> CoA + [Dihydrolipoyllysine-residue succinyltransferase] S-succinyldihydrolipoyllysine (R02570, EC 2.3.1.61). Catalysed by 2-oxoglutarate dehydrogenase E2 component (dihydrolipoamide succinyltransferase): A4308_10360.
(6) Enzyme N6-(dihydrolipoyl)lysine <=> Enzyme N6-(lipoyl)lysine. Reaction R07618. No gene is listed for this step.
(7) Succinyl-CoA <=> Succinate. ATP + Succinate + CoA <=> ADP + Orthophosphate + Succinyl-CoA (R00405, EC 6.2.1.5). Catalysed by succinyl-CoA synthetase alpha subunit: A4308_10370; succinyl-CoA synthetase beta subunit: sucC (A4308_10365).
(8) Succinate <=> Fumarate. Quinone + Succinate <=> Hydroquinone + Fumarate (R02164, EC 1.3.5.1). Catalysed by succinate dehydrogenase flavoprotein subunit: sdhA (A4308_10345); succinate dehydrogenase iron-sulfur subunit: sdhB (A4308_10350); succinate dehydrogenase cytochrome b subunit: sdhC (A4308_10335); succinate dehydrogenase membrane anchor subunit: sdhD (A4308_10340); succinate dehydrogenase flavoprotein subunit: A4308_00860; succinate dehydrogenase iron-sulfur subunit: A4308_00865; succinate dehydrogenase subunit C: A4308_00870; succinate dehydrogenase subunit D: A4308_00875.
(9) Fumarate <=> (S)-Malate. (S)-Malate <=> Fumarate + H2O (R01082, EC 4.2.1.2). Catalysed by fumarate hydratase D: A4308_14145; fumarate hydratase, class I: A4308_14435, A4308_18940; fumarate hydratase, class II: fumC (A4308_14440).
(10) (S)-Malate => Oxaloacetate. (S)-Malate + NAD+ <=> Oxaloacetate + NADH + H+ (R00342, EC 1.1.1.37). Catalysed by malate dehydrogenase: A4308_04575. Alternatively: (S)-Malate + Quinone <=> Oxaloacetate + Hydroquinone (R00361, EC 1.1.5.4). Catalysed by malate dehydrogenase (quinone): A4308_19900.

Further reactions:
Pyruvate <=> Acetyl-CoA. 2 Reduced ferredoxin + Acetyl-CoA + CO2 + 2 H+ <=> 2 Oxidized ferredoxin + Pyruvate + CoA (R01196, EC 1.2.7.1). Catalysed by pyruvate-ferredoxin/flavodoxin oxidoreductase: A4308_16405.
Oxaloacetate => Phosphoenolpyruvate. ATP + Oxaloacetate <=> ADP + Phosphoenolpyruvate + CO2 (R00341, EC 4.1.1.49). Catalysed by phosphoenolpyruvate carboxykinase (ATP): A4308_05430.

Modules complete in this genome:
Citrate cycle, first carbon oxidation, oxaloacetate => 2-oxoglutarate (M00010)
Gluconeogenesis, oxaloacetate => fructose-6P (M00003)
Pyruvate oxidation, pyruvate => acetyl-CoA (M00307)
